# Biosynthesis of unsaturated fatty acids - Stenotrophomonas sp. LM091
KEGG pathway slm01040
Organism: Stenotrophomonas sp. LM091 (Prokaryotes > Bacteria > other Gammaproteobacteria > Stenotrophomonas)
Genes are placed on KEGG's reference pathway by orthology. The organism may not use every step.
Class: Metabolism > Lipid metabolism

Reactions
Palmitoyl-CoA => Hexadecanoic acid. Palmitoyl-CoA + H2O <=> CoA + Hexadecanoic acid (R01274, EC 3.1.2.2, 3.1.2.20, 3.1.2.-). Catalysed by acyl-CoA thioesterase I: BIZ42_12580; acyl-CoA thioesterase II: BIZ42_14745.
Stearoyl-CoA => Oleoyl-CoA. Stearoyl-CoA + 2 Ferrocytochrome b5 + Oxygen + 2 H+ <=> Oleoyl-CoA + 2 Ferricytochrome b5 + 2 H2O (R02222, EC 1.14.19.1). Catalysed by stearoyl-CoA desaturase (Delta-9 desaturase): BIZ42_09825, BIZ42_10535.
Links Stearoyl-CoA and Oleoyl-CoA. Stearoyl-CoA + NADPH + H+ + Oxygen <=> Oleoyl-CoA + NADP+ + 2 H2O (R12048, EC 1.14.19.-). Catalysed by NADPH-dependent stearoyl-CoA 9-desaturase: BIZ42_15020; stearoyl-CoA 9-desaturase NADPH oxidoreductase: BIZ42_15015.
Palmitoyl-CoA => Palmitoleoyl-CoA. Palmitoyl-CoA + 2 Ferrocytochrome b5 + Oxygen + 2 H+ <=> Palmitoleoyl-CoA + 2 Ferricytochrome b5 + 2 H2O (R12173, EC 1.14.19.1). Catalysed by stearoyl-CoA desaturase (Delta-9 desaturase): BIZ42_09825, BIZ42_10535.
